Others in Pseudomonas aeruginosa NCGM2.S1
Subsystem of AGORA 1.03 Pseudomonas aeruginosa NCGM2.S1, a genome-scale metabolic model of Pseudomonas aeruginosa NCGM2.S1. It holds 4 reactions and 11 genes.

reaction | equation | compartment | EC | gene rule | PMID
NG,NG-Dimethyl-L-arginine dimethylamidohydrolase | NG,NG-Dimethyl-L-arginine + H2O <=> L-citrulline + Dimethylamine | cytosol | - | 1089456.5.peg.2051 | -
Malonate decarboxylase | Malonate + H+ => acetate + CO2 | cytosol | - | 1089456.5.peg.216 and 1089456.5.peg.221 and 1089456.5.peg.218 and 1089456.5.peg.217 and 1089456.5.peg.215 and 1089456.5.peg.222 and 1089456.5.peg.219 | -
NADPH protein-disulfide oxidoreductase | NADP+ + Protein dithiol <=> H+ + NADPH + Protein disulfide | cytosol | - | 1089456.5.peg.3470 or 1089456.5.peg.685 | -
Peptide-methionine thioredoxin-disulfide S-oxidoreductase | H2O + Peptide-L-methionine + Oxidized thioredoxin <=> Peptide-L-methionine (R)-S-oxide + Reduced thioredoxin | cytosol | - | 1089456.5.peg.3924 | -